A KEGG organism pathway
Organism: Helicobacter pylori 52 (Prokaryotes > Bacteria > Campylobacterota > Helicobacter)
Genes are placed on KEGG's reference pathway by orthology. The organism may not use every step.

Genes:
* secA (HPKB_0563): preprotein translocase subunit SecA [K03070; EC 7.4.2.8]
* secD (HPKB_1464): preprotein translocase subunit SecD [K03072]
* secE (HPKB_1134): preprotein translocase subunit SecE [K03073]
* secF (HPKB_1465): preprotein translocase subunit SecF [K03074]
* secG (HPKB_1190): preprotein translocase subunit SecG [K03075]
* HPKB_1233: preprotein translocase subunit SecY [K03076]
* HPKB_1082: signal recognition particle protein [K03106; EC 3.6.5.4]
* HPKB_0585: fused signal recognition particle receptor [K03110]
* HPKB_0327: sec-independent protein translocase protein TatA [K03116]
* HPKB_0392: sec-independent protein translocase protein TatB [K03117]
* HPKB_0391: sec-independent protein translocase protein TatC [K03118]
* HPKB_0817: P-type DNA transfer ATPase VirB11 [K03196; EC 7.4.2.8]
* yajC (HPKB_1463): preprotein translocase subunit YajC [K03210]
* HPKB_1351: YidC/Oxa1 family membrane protein insertase [K03217]

Name of this pathway: Bacterial secretion system - Helicobacter pylori 52
KEGG pathway hpz03070
Class: Environmental Information Processing > Membrane transport

Gram-negative bacteria secrete a wide range of proteins whose functions include biogenesis of organelles, such as pilli and flagella, nutrient acquisition, virulence, and efflux of drugs and other toxins. Six distinct secretion systems have been shown to mediate protein export through the inner and outer membranes of Gram-negative bacteria. These pathways are highly conserved throughout the Gram-negative bacterial species. In Gram-positive bacteria, secreted proteins are commonly translocated across the single membrane by the Sec pathway or the two-arginine (Tat) pathway.
